Drug metabolism - cytochrome P450 in Gardnerella vaginalis
Subsystem of 2702.97 (emmamglass/bacterialvaginosis_interactions), a genome-scale metabolic model of Gardnerella vaginalis. It holds 4 reactions and 2 genes.
The model file names no subsystems; reactions are grouped by the subsystem or pathway that their identifiers have in BiGG, VMH, KEGG or MetaCyc, so a group may be only a fragment of its pathway.
Identifiers like abs:AZOBR_p1130155 are KEGG genes, often of other species, which seem to stand in for this genome's matching genes.

1. 4-Glutathionyl Cyclophosphamide Hydrolase, EC 2.5.1.18
   Aldophosphamide + GSH <-> 4-Glutathionyl cyclophosphamide + H2O  (cytosol)
   Genes: abs:AZOBR_p1130155

2. 2-phenyl-1,3-propanediol monocarbamate:NAD+ oxidoreductase, EC 1.1.1.1
   2-Phenyl-1,3-propanediol monocarbamate + NAD <-> 3-Carbamoyl-2-phenylpropionaldehyde + NADH + H+  (cytosol)
   Genes: gvg:HMPREF0421_20841

3. 4-hydroxy-5-phenyltetrahydro-1,3-oxazin-2-one:NAD+ oxidoreductase, EC 1.1.1.1
   4-Hydroxy-5-phenyltetrahydro-1,3-oxazin-2-one + NAD -> 5-Phenyl-1,3-oxazinane-2,4-dione + NADH + H+  (cytosol)
   Genes: gvg:HMPREF0421_20841

4. alcophosphamide:NAD+ oxidoreductase, EC 1.1.1.1
   NADH + H+ + Aldophosphamide <-> Alcophosphamide + NAD  (cytosol)
   Genes: gvg:HMPREF0421_20841

Genes: abs:AZOBR_p1130155, gvg:HMPREF0421_20841